Cell wall biosynthesis in Enterococcus faecalis Ned10
Subsystem of AGORA2 Enterococcus faecalis Ned10, a genome-scale metabolic model of Enterococcus faecalis Ned10, version 2.01. It holds 64 reactions and 30 genes.

reaction | equation | compartment | EC | gene rule | PMID
CDPGLYCGPT: CDP-glycerol polyglycerophosphate glycerophosphotransferase | N-Acetyl-beta-D-mannosaminyl-1,4-N-acetyl-D- glucosaminyldiphosphoundecaprenol + 45 CDPglycerol <-> 45 CMP + 45 proton + Prenol-45n teichoic acid | cytosol | - | UM7_RS09880 and UM7_RS15165 | -
ALAPGPL: D-alanine-polyphosphoribitol ligase | 45 D-alanine + 45 ATP + Prenol-45n teichoic acid -> 45 AMP + 45 Water + 45 Diphosphate + Prenol-45n teichoic acid-alanine substituted | cytosol | - | UM7_RS16485 and UM7_RS16480 and UM7_RS16475 and UM7_RS16490 | -
TECAAE: Teichoic acid D-alanine substituted export | Peptidoglycan polymer (n-1 subunits) + Prenol-45n teichoic acid-alanine substituted <-> glycerol teichoic acid (n=45), linked, D-ala substituted + Undecaprenyl phosphate | cytosol | - | (UM7_RS15135 or UM7_RS14010) and (UM7_RS15130 or UM7_RS14015) | -
ACGAMT: UDP-N-acetylglucosamine:undecaprenylphosphate N-acetylglucosamine -1-phosphate transferase | UDP-N-acetyl-alpha-D-glucosamine(2-) + Undecaprenyl phosphate -> UMP + Undecaprenyl diphospho N-acetyl-glucosamine | cytosol | 2.7.8.33 | UM7_RS14070 | -
TECA4S: Minor teichoic acid synthesis (n=30) | Water + 30 UDP-N-acetyl-D-galactosamine(2-) + 30 UDPglucose <-> minor teichoic acid (acetylgalactosamine glucose phosphate, n=30) + 30 UDP + 30 UMP | cytosol | - | - | -
PAPPT2: phospho-N-acetylmuramoyl-pentapeptide-transferase (gamma-glutamate) | UDP-N-acetylmuramoyl-L-alanyl-gamma-D-glutamyl-L-lysyl-D-alanyl-D-alanine + Undecaprenyl phosphate -> Undecaprenyl-diphospho-N-acetylmuramoyl-L-alanyl-gamma-D-glutamyl-L-lysyl-D-alanyl-D-alanine + UMP | cytosol | 2.7.8.13 | UM7_RS08730 | -
UAGPT2: UDP-N-acetylglucosamine-N-acetylmuramyl-(pentapeptide)pyrophosphoryl-undecaprenol N-acetylglucosamine transferase | Undecaprenyl-diphospho-N-acetylmuramoyl-L-alanyl-gamma-D-glutamyl-L-lysyl-D-alanyl-D-alanine + UDP-N-acetyl-alpha-D-glucosamine(2-) -> proton + Undecaprenyl-diphospho-N-acetylmuramoyl-(N-acetylglucosamine)-L-alanyl-gamma-D-glutamyl-L-lysyl-D-alanyl-D-alanine + UDP | cytosol | 2.4.1.227 | UM7_RS08740 | -
GLNSP2: glutamine synthetase (uaaGgla) | ATP + Ammonium + Undecaprenyl-diphospho-N-acetylmuramoyl-(N-acetylglucosamine)-L-alanyl-gamma-D-glutamyl-L-lysyl-D-alanyl-D-alanine -> ADP + proton + hydrogenphosphate + Undecaprenyl-diphospho-N-acetylmuramoyl-(N-acetylglucosamine)-L-alanyl-D-isoglutaminyl-L-lysyl-D-alanyl-D-alanine | cytosol | 6.3.1.2 | UM7_RS13900 | -
PAPPT3: phospho-N-acetylmuramoyl-pentapeptide-transferase (meso-2,6-diaminopimelate) | Undecaprenyl phosphate + UDP-N-acetylmuramoyl-L-alanyl-D-glutamyl-meso-2,6-diaminopimeloyl-D-alanyl-D-alanine -> Undecaprenyl-diphospho-N-acetylmuramoyl-L-alanyl-D-glutamyl-meso-2,6-diaminopimeloyl-D-alanyl-D-alanine + UMP | cytosol | 2.7.8.13 | UM7_RS08730 | -
UAGPT3: UDP-N-acetylglucosamine-N-acetylmuramyl-(pentapeptide)pyrophosphoryl-undecaprenol N-acetylglucosamine transferase | UDP-N-acetyl-alpha-D-glucosamine(2-) + Undecaprenyl-diphospho-N-acetylmuramoyl-L-alanyl-D-glutamyl-meso-2,6-diaminopimeloyl-D-alanyl-D-alanine -> proton + Undecaprenyl-diphospho-N-acetylmuramoyl-(N-acetylglucosamine)-L-ala-D-glu-meso-2,6-diaminopimeloyl-D-ala-D-ala + UDP | cytosol | 2.4.1.227 | UM7_RS08740 | -
GLNSP3: glutamine synthetase (uaagmda) | ATP + Ammonium + Undecaprenyl-diphospho-N-acetylmuramoyl-(N-acetylglucosamine)-L-ala-D-glu-meso-2,6-diaminopimeloyl-D-ala-D-ala -> ADP + proton + hydrogenphosphate + Undecaprenyl-diphospho-N-acetylmuramoyl-(N-acetylglucosamine)-L-alanyl-D-glutaminyl-meso-2,6-diaminopimeloyl-D-alanyl-D-alanine | cytosol | 6.3.1.2 | UM7_RS13900 | -
PEPGLY: Peptidoglycan subunit synthesis | Peptidoglycan polymer (n-1 subunits) + proton + Undecaprenyl-diphospho-N-acetylmuramoyl-(N-acetylglucosamine)-L-ala-D-glu-meso-2,6-diaminopimeloyl-D-ala-D-ala -> Peptidoglycan polymer (n subunits) + Carbon dioxide + Undecaprenyl diphosphate | cytosol | - | UM7_RS07275 or UM7_RS09605 or UM7_RS12260 | -
UDCPDP: undecaprenyl-diphosphatase | Water + Undecaprenyl diphosphate -> proton + hydrogenphosphate + Undecaprenyl phosphate | cytosol | 3.6.1.27 | UM7_RS14910 | -
TECAGE: Teichoic acid glucose substituted export | Peptidoglycan polymer (n-1 subunits) + Prenol-45n teichoic acid-glucose substituted <-> glycerol teichoic acid (n=45), linked, glucose substituted + Undecaprenyl phosphate | cytosol | - | (UM7_RS14010 or UM7_RS15135) and (UM7_RS14015 or UM7_RS15130) | -
TECAUE: Teichoic acid unsubstituted export | Peptidoglycan polymer (n-1 subunits) + Prenol-45n teichoic acid <-> glycerol teichoic acid (n=45), linked, unsubstituted + Undecaprenyl phosphate | cytosol | - | (UM7_RS14010 or UM7_RS15135) and (UM7_RS14015 or UM7_RS15130) | -
PGPGT: Polyglycerol-phosphate alpha-glucosyltransferase | Prenol-45n teichoic acid + 45 UDPglucose <-> 45 proton + Prenol-45n teichoic acid-glucose substituted + 45 UDP | cytosol | - | - | -
ETHAAL: Ethanolamine ammonia-lyase | Ethanolamine -> Acetaldehyde + Ammonium | cytosol | 4.3.1.7 | UM7_RS11730 or UM7_RS11725 | -
G1PACT: glucosamine-1-phosphate N-acetyltransferase | Acetyl-CoA + D-Glucosamine 1-phosphate -> N-Acetyl-D-glucosamine 1-phosphate + Coenzyme A + proton | cytosol | 2.3.1.157 | 1158657.3.106_5_4.peg | -
GLNSP1: glutamine synthetase (uaaAgld) | ATP + Ammonium + Undecaprenyl-diphospho-N-acetylmuramoyl-(N-acetylglucosamine)-L-alanyl-D-glutamyl-L-lysyl-D-alanyl-D-alanine -> ADP + proton + hydrogenphosphate + Undecaprenyl-diphospho-N-acetylmuramoyl-(N-acetylglucosamine)-L-alanyl-D-glutaminyl-L-lysyl-D-alanyl-D-alanine | cytosol | 6.3.1.2 | UM7_RS13900 | -
HDG3PACT: Hexadecanoyl(palmitoyl)-glycerol-3-phosphate O-acyltransferase | Glycerol 3-phosphate + fa6coa,Iso-C16:0 CoA Isohexadecanoyl-CoA <-> 1-hexadecanoyl-sn-glycerol 3-phosphate + Coenzyme A | cytosol | - | unknown gene and UM7_RS18390 | -
IHDUDPMG: isoheptadecanoyl-UDP-glucosyltransferase (monoglucosyl) | 1,2-Diisoheptadecanoyl-sn-glycerol + UDPglucose <-> proton + Monoglucosyl-1,2 diisoheptadecanoylglycerol + UDP | cytosol | - | - | -
IHDUDPG: isoheptadecanoyl-UDP-glucosyltransferase (diglucosyl) | Monoglucosyl-1,2 diisoheptadecanoylglycerol + UDPglucose <-> Diglucosyl-1,2 diisoheptadecanoylglycerol + proton + UDP | cytosol | - | - | -
TECA1SI17: isoheptadecanoyl-lipoteichoic acid synthesis (n=24), linked, unsubstituted | 24 CDPglycerol + Diglucosyl-1,2 diisoheptadecanoylglycerol <-> 24 CMP + 24 proton + Isoheptadecanoyllipoteichoic acid (n=24), linked, unsubstituted | cytosol | 2.7.8.12 | UM7_RS15165 | -
TECA2SI17: Isoheptadecanoyl-lipoteichoic acid synthesis n=24 linked glucose substituted | Isoheptadecanoyllipoteichoic acid (n=24), linked, unsubstituted + 24 UDPglucose <-> 24 proton + Isoheptadecanoyllipoteichoic acid (n=24), linked, glucose substituted + 24 UDP | cytosol | - | - | -
TECA3SI17: Isoheptadecanoyl-lipoteichoic acid synthesis n=24 unlinked D-alanine substituted | 24 D-alanine + 24 ATP + Isoheptadecanoyllipoteichoic acid (n=24), linked, unsubstituted -> 24 AMP + 24 Water + Isoheptadecanoyllipoteichoic acid (n=24), linked, D-alanine substituted + 24 Diphosphate | cytosol | - | UM7_RS16475 | -
TECA5SI17: isoheptadecanoyl-lipoteichoic acid synthesis (n=24), linked, N-acetylglucosamine substituted | Isoheptadecanoyllipoteichoic acid (n=24), linked, unsubstituted + 24 UDP-N-acetyl-alpha-D-glucosamine(2-) <-> 24 proton + Isoheptadecanoyllipoteichoic acid (n=24), linked, N-acetyl-D-glucosamine + 24 UDP | cytosol | 2.7.8.- | UM7_RS14070 | -
PGAMT: phosphoglucosamine mutase | D-Glucosamine 1-phosphate <-> D-Glucosamine 6-phosphate | cytosol | 5.4.2.10 | 1158657.3.1935_3.peg or 1158657.3.2127_3.peg or 1158657.3.634_3.peg | -
SGAT: Stearoyl-glycerol-3-phosphate O-acyltransferase | Glycerol 3-phosphate + Stearoyl-CoA (n-C18:0CoA) -> 1-octadecanoyl-sn-glycerol 3-phosphate + Coenzyme A | cytosol | - | unknown gene and UM7_RS18390 | -
SUDPMGT: Stearoyl-UDP-glucosyltransferase monoglucosyl | 1,2-Diacyl-sn-glycerol (dioctadecanoyl, n-C18:0) + UDPglucose -> proton + Monoglucosyl-1,2 distearoylglycerol + UDP | cytosol | - | - | -
SUDPDGT: Stearoyl-UDP-glucosyltransferase diglucosyl | Monoglucosyl-1,2 distearoylglycerol + UDPglucose -> Diglucosyl-1,2 distearoylglycerol + proton + UDP | cytosol | - | - | -
TECA1S180: stearoyl-lipoteichoic acid synthesis (n=24), linked, unsubstituted | 24 CDPglycerol + Diglucosyl-1,2 distearoylglycerol <-> 24 CMP + 24 proton + Stearoyllipoteichoic acid (n=24), linked, unsubstituted | cytosol | 2.7.8.12 | UM7_RS15165 | -
TECA2S180: Stearoyl-lipoteichoic acsd synthesis n=24 linked glucose substituted | Stearoyllipoteichoic acid (n=24), linked, unsubstituted + 24 UDPglucose <-> 24 proton + Stearoyllipoteichoic acid (n=24), linked, glucose substituted + 24 UDP | cytosol | - | - | -
TECA3S180: Stearoyl-lipoteichoic acid synthesis n=24 unlinked D-alanine substituted | 24 D-alanine + 24 ATP + Stearoyllipoteichoic acid (n=24), linked, unsubstituted -> 24 AMP + 24 Water + 24 Diphosphate + Stearoyllipoteichoic acid (n=24), linked, D-alanine substituted | cytosol | - | UM7_RS16475 | -
TECA5S180: stearoyl-lipoteichoic acid synthesis (n=24), linked, N-acetylglucosamine substituted | Stearoyllipoteichoic acid (n=24), linked, unsubstituted + 24 UDP-N-acetyl-alpha-D-glucosamine(2-) <-> 24 proton + Stearoyllipoteichoic acid (n=24), linked, N-acetyl-D-glucosamine + 24 UDP | cytosol | 2.7.8.- | UM7_RS14070 | -
TDG3PACT: Tetradecanoyl-CoA(myristoyl)-glycerol-3-phosphate O-acyltransferase | Glycerol 3-phosphate + Tetradecanoyl-CoA (n-C14:0CoA) <-> 1-tetradecanoyl-sn-glycerol 3-phosphate + Coenzyme A | cytosol | - | UM7_RS18390 and unknown gene | -
TDPDRE: DTDP-4-Dehydrorhamnose 3, 5-Epimerase | dTDP-4-dehydro-6-deoxy-alpha-D-glucose(2-) -> dTDP-4-dehydro-6-deoxy-L-mannose(2-) | cytosol | 5.1.3.13 | UM7_RS14045 | -
TECA1S140: myristoyl-lipoteichoic acid synthesis (n=24), linked, unsubstituted | 24 CDPglycerol + Diglucosyl-1,2 dimyristoylglycerol <-> 24 CMP + 24 proton + Myristoyllipoteichoic acid (n=24), linked, unsubstituted | cytosol | 2.7.8.12 | UM7_RS15165 | -
TECA3S140: Myristoyl-lipoteichoic acid synthesis n=24 unlinked D-alanine substituted | 24 D-alanine + 24 ATP + Myristoyllipoteichoic acid (n=24), linked, unsubstituted -> 24 AMP + 24 Water + Myristoyllipoteichoic acid (n=24), linked, D-alanine substituted + 24 Diphosphate | cytosol | - | UM7_RS16475 | -
TECA5S140: myristoyl-lipoteichoic acid synthesis (n=24), linked, N-acetylglucosamine substituted | Myristoyllipoteichoic acid (n=24), linked, unsubstituted + 24 UDP-N-acetyl-alpha-D-glucosamine(2-) <-> 24 proton + Myristoyllipoteichoic acid (n=24), linked, N-acetyl-D-glucosamine + 24 UDP | cytosol | 2.7.8.- | UM7_RS14070 | -
TECA1S160: palmitoyl-lipoteichoic acid synthesis (n=24), linked, unsubstituted | 24 CDPglycerol + Diglucosyl-1,2 dipalmitoylglycerol <-> 24 CMP + 24 proton + Palmitoyllipoteichoic acid (n=24), linked, unsubstituted | cytosol | 2.7.8.12 | UM7_RS15165 | -
TECA3S160: Palmitoyl-lipoteichoic acid synthesis n=24 unlinked D-alanine substituted | 24 D-alanine + 24 ATP + Palmitoyllipoteichoic acid (n=24), linked, unsubstituted -> 24 AMP + 24 Water + Palmitoyllipoteichoic acid (n=24), linked, D-alanine substituted + 24 Diphosphate | cytosol | - | UM7_RS16475 | -
TECA5S160: palmitoyl-lipoteichoic acid synthesis (n=24), linked, N-acetylglucosamine substituted | Palmitoyllipoteichoic acid (n=24), linked, unsubstituted + 24 UDP-N-acetyl-alpha-D-glucosamine(2-) <-> 24 proton + Palmitoyllipoteichoic acid (n=24), linked, N-acetyl-D-glucosamine + 24 UDP | cytosol | 2.7.8.- | UM7_RS14070 | -
TECA1SAI15: anteisopentadecanoyl-lipoteichoic acid synthesis (n=24), linked, unsubstituted | 24 CDPglycerol + Diglucosyl-1,2 dianteisopentadecanoylglycerol <-> Anteisopentadecanoyllipoteichoic acid (n=24), linked, unsubstituted + 24 CMP + 24 proton | cytosol | 2.7.8.12 | UM7_RS15165 | -
TECA3SAI15: Anteisopentadecanoyl-lipoteichoic acid synthesis n=24 unlinked D-alanine substituted | Anteisopentadecanoyllipoteichoic acid (n=24), linked, unsubstituted + 24 D-alanine + 24 ATP -> Anteisopentadecanoyllipoteichoic acid (n=24), linked, D-alanine substituted + 24 AMP + 24 Water + 24 Diphosphate | cytosol | - | UM7_RS16475 | -
TECA5SAI15: anteisopentadecanoyl-lipoteichoic acid synthesis (n=24), linked, N-acetylglucosamine substituted | Anteisopentadecanoyllipoteichoic acid (n=24), linked, unsubstituted + 24 UDP-N-acetyl-alpha-D-glucosamine(2-) <-> Anteisopentadecanoyllipoteichoic acid (n=24), linked, N-acetyl-D-glucosamine + 24 proton + 24 UDP | cytosol | 2.7.8.- | UM7_RS14070 | -
TECA1SAI17: anteisoheptadecanoyl-lipoteichoic acid synthesis (n=24), linked, unsubstituted | 24 CDPglycerol + Diglucosyl-1,2 dianteisoheptadecanoylglycerol <-> Anteisoheptadecanoyllipoteichoic acid (n=24), linked, unsubstituted + 24 CMP + 24 proton | cytosol | 2.7.8.12 | UM7_RS15165 | -
TECA2SAI17: Anteisoheptadecanoyl-lipoteichoic acid synthesis n=24 linked glucose substituted | Anteisoheptadecanoyllipoteichoic acid (n=24), linked, unsubstituted + 24 UDPglucose <-> Anteisoheptadecanoyllipoteichoic acid (n=24), linked, glucose substituted + 24 proton + 24 UDP | cytosol | - | - | -
TECA3SAI17: Anteisoheptadecanoyl-lipoteichoic acid synthesis n=24 unlinked D-alanine substituted | Anteisoheptadecanoyllipoteichoic acid (n=24), linked, unsubstituted + 24 D-alanine + 24 ATP -> Anteisoheptadecanoyllipoteichoic acid (n=24), linked, D-alanine substituted + 24 AMP + 24 Water + 24 Diphosphate | cytosol | - | UM7_RS16475 | -
TECA5SAI17: anteisoheptadecanoyl-lipoteichoic acid synthesis (n=24), linked, N-acetylglucosamine substituted | Anteisoheptadecanoyllipoteichoic acid (n=24), linked, unsubstituted + 24 UDP-N-acetyl-alpha-D-glucosamine(2-) <-> Anteisoheptadecanoyllipoteichoic acid (n=24), linked, N-acetyl-D-glucosamine + 24 proton + 24 UDP | cytosol | 2.7.8.- | UM7_RS14070 | -
TECA1SI14: isotetradecanoyl-lipoteichoic acid synthesis (n=24), linked, unsubstituted | 24 CDPglycerol + Diglucosyl-1,2 diisotetradecanoylglycerol <-> 24 CMP + 24 proton + Isotetradecanoyllipoteichoic acid (n=24), linked, unsubstituted | cytosol | 2.7.8.12 | UM7_RS15165 | -
TECA3SI14: Isotetradecanoyl-lipoteichoic acid synthesis n=24 unlinked D-alanine substituted | 24 D-alanine + 24 ATP + Isotetradecanoyllipoteichoic acid (n=24), linked, unsubstituted -> 24 AMP + 24 Water + Isotetradecanoyllipoteichoic acid (n=24), linked, D-alanine substituted + 24 Diphosphate | cytosol | - | UM7_RS16475 | -
TECA5SI14: isotetradecanoyl-lipoteichoic acid synthesis (n=24), linked, N-acetylglucosamine substituted | Isotetradecanoyllipoteichoic acid (n=24), linked, unsubstituted + 24 UDP-N-acetyl-alpha-D-glucosamine(2-) <-> 24 proton + Isotetradecanoyllipoteichoic acid (n=24), linked, N-acetyl-D-glucosamine + 24 UDP | cytosol | 2.7.8.- | UM7_RS14070 | -
TECA1SI15: isopentadecanoyl-lipoteichoic acid synthesis (n=24), linked, unsubstituted | 24 CDPglycerol + Diglucosyl-1,2 diisopentadecanoylglycerol <-> 24 CMP + 24 proton + Isopentadecanoyllipoteichoic acid (n=24), linked, unsubstituted | cytosol | 2.7.8.12 | UM7_RS15165 | -
TECA3SI15: Isopentadecanoyl-lipoteichoic acid synthesis n=24 unlinked D-alanine substituted | 24 D-alanine + 24 ATP + Isopentadecanoyllipoteichoic acid (n=24), linked, unsubstituted -> 24 AMP + 24 Water + Isopentadecanoyllipoteichoic acid (n=24), linked, D-alanine substituted + 24 Diphosphate | cytosol | - | UM7_RS16475 | -
TECA5SI15: isopentadecanoyl-lipoteichoic acid synthesis (n=24), linked, N-acetylglucosamine substituted | Isopentadecanoyllipoteichoic acid (n=24), linked, unsubstituted + 24 UDP-N-acetyl-alpha-D-glucosamine(2-) <-> 24 proton + Isopentadecanoyllipoteichoic acid (n=24), linked, N-acetyl-D-glucosamine + 24 UDP | cytosol | 2.7.8.- | UM7_RS14070 | -
TECA1SI16: isohexadecanoyl-lipoteichoic acid synthesis (n=24), linked, unsubstituted | 24 CDPglycerol + Diglucosyl-1,2 diisohexadecanoylglycerol <-> 24 CMP + 24 proton + Isohexadecanoyllipoteichoic acid (n=24), linked, unsubstituted | cytosol | 2.7.8.12 | UM7_RS15165 | -
TECA3SI16: Isohexadecanoyl-lipoteichoic acid synthesis n=24 unlinked D-alanine substituted | 24 D-alanine + 24 ATP + Isohexadecanoyllipoteichoic acid (n=24), linked, unsubstituted -> 24 AMP + 24 Water + Isohexadecanoyllipoteichoic acid (n=24), linked, D-alanine substituted + 24 Diphosphate | cytosol | - | UM7_RS16475 | -
TECA5SI16: isohexadecanoyl-lipoteichoic acid synthesis (n=24), linked, N-acetylglucosamine substituted | Isohexadecanoyllipoteichoic acid (n=24), linked, unsubstituted + 24 UDP-N-acetyl-alpha-D-glucosamine(2-) <-> 24 proton + Isohexadecanoyllipoteichoic acid (n=24), linked, N-acetyl-D-glucosamine + 24 UDP | cytosol | 2.7.8.- | UM7_RS14070 | -
UAPGR: UDP-N-acetylenolpyruvoylglucosamine reductase | proton + Nicotinamide adenine dinucleotide phosphate - reduced + UDP-N-acetyl-3-O-(1-carboxyvinyl)-D-glucosamine -> Nicotinamide adenine dinucleotide phosphate + UDP-N-acetylmuramate | cytosol | 1.1.1.158 | UM7_RS16420 | -
UAMAS: UDP-N-acetylmuramoyl-L-alanine synthetase | L-alanine + ATP + UDP-N-acetylmuramate -> ADP + proton + hydrogenphosphate + UDP-N-acetylmuramoyl-L-alanine | cytosol | 6.3.2.8 | UM7_RS12970 | -
UAMAGS: UDP-N-acetylmuramoyl-L-alanyl-D-glutamate synthetase | ATP + D-Glutamate + UDP-N-acetylmuramoyl-L-alanine -> ADP + proton + hydrogenphosphate + UDP-N-acetylmuramoyl-L-alanyl-D-glutamate | cytosol | 6.3.2.9 | UM7_RS08735 | -
UAAGDS: UDP-N-acetylmuramoyl-L-alanyl-D-glutamyl-meso-2,6-diaminopimelate synthetase | meso-2,6-Diaminoheptanedioate + ATP + UDP-N-acetylmuramoyl-L-alanyl-D-glutamate -> ADP + proton + hydrogenphosphate + UDP-N-acetylmuramoyl-L-alanyl-D-gamma-glutamyl-meso-2,6-diaminopimelate | cytosol | 6.3.2.13 | - | -
UGMDDS: UDP-N-acetylmuramoyl-L-alanyl-D-glutamyl-meso-2,6-diaminopimeloyl-D-alanyl-D-alanine synthetase | D-Alanyl-D-alanine + ATP + UDP-N-acetylmuramoyl-L-alanyl-D-gamma-glutamyl-meso-2,6-diaminopimelate -> ADP + proton + hydrogenphosphate + UDP-N-acetylmuramoyl-L-alanyl-D-glutamyl-meso-2,6-diaminopimeloyl-D-alanyl-D-alanine | cytosol | 6.3.2.15 | - | -
UDCPDPS: Undecaprenyl diphosphate synthase | Farnesyl diphosphate + 8 Isopentenyl diphosphate -> 8 Diphosphate + Undecaprenyl diphosphate | cytosol | 2.5.1.31 | UM7_RS15175 | -

Genes: UM7_RS14070, UM7_RS16485, UM7_RS16480, UM7_RS16475, UM7_RS16490, UM7_RS09880, UM7_RS15165, UM7_RS11730, UM7_RS11725, 1158657.3.106_5_4.peg, UM7_RS13900, UM7_RS18390, UM7_RS08730, UM7_RS07275, UM7_RS09605, UM7_RS12260, 1158657.3.1935_3.peg, 1158657.3.2127_3.peg, 1158657.3.634_3.peg, UM7_RS14045, UM7_RS15135, UM7_RS14010, UM7_RS15130, UM7_RS14015, UM7_RS08740, UM7_RS08735, UM7_RS12970, UM7_RS16420, UM7_RS14910, UM7_RS15175